One subsystem of KBase model GCF_000011065.1, a genome-scale metabolic model of Bacteroides thetaiotaomicron VPI-5482: 8 reactions and 13 genes.
The model file names no subsystems; reactions are grouped by the subsystem or pathway that their identifiers have in BiGG, VMH, KEGG or MetaCyc, so a group may be only a fragment of its pathway.

1. Cadmium-translocating P-type ATPase, EC 3.6.3.3, 3.6.3.46, 3.A.3.-.-
   H2O [cytosol] + ATP [cytosol] + Cd2+ [cytosol] → ADP [cytosol] + Phosphate [cytosol] + H+ [cytosol] + Cd2+ [extracellular space]
   Genes: BT_1091

2. iron (II) transport via ABC system
   H2O [cytosol] + ATP [cytosol] + Fe2+ [extracellular space] → ADP [cytosol] + Phosphate [cytosol] + H+ [cytosol] + Fe2+ [cytosol]
   Genes: BT_1592

3. phosphate-transporting ATPase, EC 3.6.3.27, 3.A.1.7.-, 7.3.2.1
   H2O [cytosol] + ATP [cytosol] + Phosphate [extracellular space] ⇌ ADP [cytosol] + 2 Phosphate [cytosol] + H+ [cytosol]
   Genes: BT_1323 and BT_1321 and BT_0009 and BT_1322 and BT_1324

4. zinc transport via ABC system, EC 3.A.1.15.-, 7.2.2.s
   H2O [cytosol] + ATP [cytosol] + Zn2+ [extracellular space] → ADP [cytosol] + Phosphate [cytosol] + Zn2+ [cytosol] + H+ [cytosol]
   Genes: BT_3248 and BT_3249 and BT_2206

5. K(+)-importing ATPase, EC 3.6.3.10, 3.6.3.12, 7.2.2.d
   H2O [cytosol] + ATP [cytosol] + K+ [extracellular space] → ADP [cytosol] + Phosphate [cytosol] + H+ [cytosol] + K+ [cytosol]
   Genes: BT_2424 or BT_2425 or BT_2423

6. ATP phosphohydrolase (ferric-ion-transporting), EC 3.6.3.30, 7.2.2.e
   H2O [cytosol] + ATP [cytosol] + fe3 [extracellular space] → ADP [cytosol] + Phosphate [cytosol] + H+ [cytosol] + fe3 [cytosol]

7. Mercury (Hg+2) ABC transporter
   H2O [cytosol] + ATP [cytosol] + Hg2+ [cytosol] → ADP [cytosol] + Phosphate [cytosol] + H+ [cytosol] + Hg2+ [extracellular space]
   Genes: BT_1091

8. Hydrogen sulfide oxidation
   Sulfate + H+ → 2 O2 + H2S  (cytosol)

Genes: BT_1091, BT_1592, BT_1323, BT_1321, BT_0009, BT_1322, BT_1324, BT_3248, BT_3249, BT_2206, BT_2424, BT_2425, BT_2423

Subsystem: Inorganic Ion Transport and Metabolism